One subsystem of Burkholderia.gladioli_8_model (LanCong07/maize), a genome-scale metabolic model of Burkholderia gladioli: 10 reactions and 1 gene.
The model file names no subsystems; reactions are grouped by the subsystem or pathway that their identifiers have in BiGG, VMH, KEGG or MetaCyc, so a group may be only a fragment of its pathway.

1. L-arginine transport via ABC system, EC 3.6.3.21
   L-Arginine [extracellular space] + ATP [cytosol] + H2O [cytosol] => ADP [cytosol] + L-Arginine [cytosol] + H+ [cytosol] + Phosphate [cytosol]
   Genes: bin1_SPAdes_re_assembly_contigs_fa_30

2. L-asparagine transport via ABC system
   L-Asparagine [extracellular space] + ATP [cytosol] + H2O [cytosol] => ADP [cytosol] + L-Asparagine [cytosol] + H+ [cytosol] + Phosphate [cytosol]
   Genes: bin1_SPAdes_re_assembly_contigs_fa_30

3. Glycine transport via ABC system
   ATP [cytosol] + Glycine [extracellular space] + H2O [cytosol] => ADP [cytosol] + Glycine [cytosol] + H+ [cytosol] + Phosphate [cytosol]
   Genes: bin1_SPAdes_re_assembly_contigs_fa_30

4. L-lysine transport via ABC system, EC 3.6.3.21
   ATP [cytosol] + H2O [cytosol] + L-Lysine [extracellular space] => ADP [cytosol] + H+ [cytosol] + L-Lysine [cytosol] + Phosphate [cytosol]
   Genes: bin1_SPAdes_re_assembly_contigs_fa_30

5. PHEabc
   ATP [cytosol] + H2O [cytosol] + L-Phenylalanine [extracellular space] => ADP [cytosol] + H+ [cytosol] + L-Phenylalanine [cytosol] + Phosphate [cytosol]
   Genes: bin1_SPAdes_re_assembly_contigs_fa_30

6. L-serine transport via ABC system
   ATP [cytosol] + H2O [cytosol] + L-Serine [extracellular space] => ADP [cytosol] + H+ [cytosol] + Phosphate [cytosol] + L-Serine [cytosol]
   Genes: bin1_SPAdes_re_assembly_contigs_fa_30

7. TAGabc
   ATP [cytosol] + H2O [cytosol] + D-Tagaturonate [extracellular space] => ADP [cytosol] + 2 H+ [cytosol] + Phosphate [cytosol] + D-Tagaturonate [cytosol]

8. L-threonine transport via ABC system
   ATP [cytosol] + H2O [cytosol] + L-Threonine [extracellular space] => ADP [cytosol] + H+ [cytosol] + Phosphate [cytosol] + L-Threonine [cytosol]
   Genes: bin1_SPAdes_re_assembly_contigs_fa_30

9. TRPabc
   ATP [cytosol] + H2O [cytosol] + L-Tryptophan [extracellular space] => ADP [cytosol] + H+ [cytosol] + Phosphate [cytosol] + L-Tryptophan [cytosol]
   Genes: bin1_SPAdes_re_assembly_contigs_fa_30

10. TYRabc
   ATP [cytosol] + H2O [cytosol] + L-Tyrosine [extracellular space] => ADP [cytosol] + H+ [cytosol] + Phosphate [cytosol] + L-Tyrosine [cytosol]
   Genes: bin1_SPAdes_re_assembly_contigs_fa_30

Subsystem: ATP-driven transport